# Cardiolipin Biosynthesis CL(16:0/18:0/22:5(4Z,7Z,10Z,13Z,16Z)/22:5(7Z,10Z,13Z,16Z,19Z)) (SMP0092610, PW093631)

Organism: Rattus norvegicus
Category: Metabolic

## Description
Cardiolipin (CL) is an important component of the inner mitochondrial membrane where it constitutes about 20% of the total lipid composition. It is essential for the optimal function of numerous enzymes that are involved in mitochondrial energy metabolism (Wikipedia). Cardiolipin biosynthesis occurs mainly in the mitochondria, but there also exists an alternative synthesis route for CDP-diacylglycerol that takes place in the endoplasmic reticulum. This second route may supplement this pathway. All membrane-localized enzymes are coloured dark green in the image. First, dihydroxyacetone phosphate (or glycerone phosphate) from glycolysis is used by the cytosolic enzyme glycerol-3-phosphate dehydrogenase [NAD(+)] to synthesize sn-glycerol 3-phosphate. Second, the mitochondrial outer membrane enzyme glycerol-3-phosphate acyltransferase esterifies an acyl-group to the sn-1 position of sn-glycerol 3-phosphate to form 1-acyl-sn-glycerol 3-phosphate (lysophosphatidic acid or LPA). Third, the enzyme 1-acyl-sn-glycerol-3-phosphate acyltransferase converts LPA into phosphatidic acid (PA or 1,2-diacyl-sn-glycerol 3-phosphate) by esterifying an acyl-group to the sn-2 position of the glycerol backbone. PA is then transferred to the inner mitochondrial membrane to continue cardiolipin synthesis. Fourth, magnesium-dependent phosphatidate cytidylyltransferase catalyzes the conversion of PA into CDP-diacylglycerol. Fifth, CDP-diacylglycerol--glycerol-3-phosphate 3-phosphatidyltransferase synthesizes phosphatidylglycerophosphate (PGP). Sixth, phosphatidylglycerophosphatase and protein-tyrosine phosphatase dephosphorylates PGP to form phosphatidylglycerol (PG). Last, cardiolipin synthase catalyzes the synthesis of cardiolipin by transferring a phosphatidyl group from a second CDP-diacylglycerol to PG. It requires a divalent metal cation cofactor.

## Proteins
Phosphatidate cytidylyltransferase (Cds2, G3V8W2); Phosphatidylglycerophosphatase and protein-tyrosine phosphatase 1 (Ptpmt1, G3V7B6); CDP-diacylglycerol--glycerol-3-phosphate 3-phosphatidyltransferase (Pgs1, D4A5W8); Cardiolipin synthase (CMP-forming) (Crls1, Q5U2V5); Glycerol-3-phosphate dehydrogenase [NAD(+)] (Gpd1l, D3ZAP9); Glycerol-3-phosphate acyltransferase 2, mitochondrial (Gpat2, D3ZI76); 1-acylglycerol-3-phosphate O-acyltransferase 1

## Metabolites
CDP-DG(16:0/18:0); CDP-DG(22:5(4Z,7Z,10Z,13Z,16Z)/22:5(7Z,10Z,13Z,16Z,19Z)); CL(16:0/18:0/22:5(4Z,7Z,10Z,13Z,16Z)/22:5(7Z,10Z,13Z,16Z,19Z)); Coenzyme A; Cytidine monophosphate; Cytidine triphosphate; Dihydroxyacetone phosphate; Glycerol 3-phosphate; Hydrogen Ion; LPA(16:0/0:0); NAD; NADH; PA(16:0/18:0); PG(16:0/18:0); PGP(16:0/18:0); Palmityl-CoA; Phosphate; Pyrophosphate; Stearoyl-CoA; Water

## Steps
1. NADH + Dihydroxyacetone phosphate + Hydrogen Ion => NAD + Glycerol 3-phosphate; catalysed by Glycerol-3-phosphate dehydrogenase [NAD(+)], cytoplasmic (Gpd1l)
2. Palmityl-CoA + Glycerol 3-phosphate => Coenzyme A + LPA(16:0/0:0); catalysed by Glycerol-3-phosphate acyltransferase 2, mitochondrial (Gpat2)
3. Stearoyl-CoA + LPA(16:0/0:0) => Coenzyme A + PA(16:0/18:0); catalysed by 1-acylglycerol-3-phosphate O-acyltransferase 1
4. Transport: PA(16:0/18:0) [Mitochondrial Outer Membrane] => PA(16:0/18:0) [Mitochondrial Inner Membrane]
5. Cytidine triphosphate + PA(16:0/18:0) => CDP-DG(16:0/18:0) + Pyrophosphate; catalysed by Phosphatidate cytidylyltransferase (Cds2); EC 2.7.7.41
6. CDP-DG(16:0/18:0) + Glycerol 3-phosphate => Cytidine monophosphate + PGP(16:0/18:0); catalysed by CDP-diacylglycerol--glycerol-3-phosphate 3-phosphatidyltransferase (Pgs1); EC 2.7.8.5
7. Water + PGP(16:0/18:0) => PG(16:0/18:0) + Phosphate; catalysed by Phosphatidylglycerophosphatase and protein-tyrosine phosphatase 1 (Ptpmt1)
8. PG(16:0/18:0) + CDP-DG(22:5(4Z,7Z,10Z,13Z,16Z)/22:5(7Z,10Z,13Z,16Z,19Z)) => Cytidine monophosphate + CL(16:0/18:0/22:5(4Z,7Z,10Z,13Z,16Z)/22:5(7Z,10Z,13Z,16Z,19Z)); catalysed by Cardiolipin synthase (CMP-forming) (Crls1)

## Linked pathways
Glycolysis via Dihydroxyacetone phosphate